A KEGG organism pathway
Organism: Lentilactobacillus buchneri NRRL B-30929 (Prokaryotes > Bacteria > Bacilli > Lentilactobacillus)
The steps and any description are KEGG's general ones. This genome's genes are matched to them by orthology.

Reactions
Daidzin => Daidzein. Daidzin + H2O <=> Daidzein + beta-D-Glucose (R13051, EC 3.2.1.21). Catalysed by beta-glucosidase: Lbuc_1931.
Genistin => Genistein. Genistin + H2O <=> Genistein + beta-D-Glucose (R13052, EC 3.2.1.21). Catalysed by beta-glucosidase: Lbuc_1931.
Rutin => Isoquercitrin. Rutin + H2O <=> Isoquercitrin + beta-L-Rhamnose (R13063, EC 3.2.1.40). Catalysed by alpha-L-rhamnosidase: Lbuc_2114, Lbuc_2197.
Isoquercitrin => Quercetin. Isoquercitrin + H2O <=> Quercetin + beta-D-Glucose (R13065, EC 3.2.1.21). Catalysed by beta-glucosidase: Lbuc_1931.
Naringin => Naringenin 7-O-beta-D-glucoside. Naringin + H2O <=> Naringenin 7-O-beta-D-glucoside + beta-L-Rhamnose (R13064, EC 3.2.1.40). Catalysed by alpha-L-rhamnosidase: Lbuc_2114, Lbuc_2197.
Naringenin 7-O-beta-D-glucoside => Naringenin. Naringenin 7-O-beta-D-glucoside + H2O <=> Naringenin + beta-D-Glucose (R13081, EC 3.2.1.21). Catalysed by beta-glucosidase: Lbuc_1931.

This pathway is Degradation of flavonoids - Lentilactobacillus buchneri NRRL B-30929.
KEGG pathway lbh00946
Class: Metabolism > Biosynthesis of other secondary metabolites
